# Cardiolipin Biosynthesis CL(i-14:0/22:0/23:0/24:0) (SMP0339805, PW345543)

Organism: Mus musculus
Category: Metabolite Pathway / Metabolic
Propagated by homology from PW255147

## Reactions among these elements
1. Dihydroxyacetone phosphate + NADH => Glycerol 3-phosphate + NAD; enzyme: Glycerol-3-phosphate dehydrogenase [NAD(+)], cytoplasmic (Gpd1)
2. Isotetradecanoyl-CoA + Glycerol 3-phosphate => Coenzyme A + LysoPA(i-14:0/0:0); enzyme: Glycerol-3-phosphate acyltransferase

## Proteins
Glycerol-3-phosphate dehydrogenase [NAD(+)], cytoplasmic (Gpd1, P13707); Glycerol-3-phosphate dehydrogenase [NAD(+)], cytoplasmic (Gpd1, Q5DTS5); 1-Acyl-sn-glycerol-3-phosphate acyltransferase epsilon (Agpat5, Q9D1E8); 1-acyl-sn-glycerol-3-phosphate acyltransferase epsilon (Agpat5, Q8CGN6); Phosphatidate cytidylyltransferase 2 (Cds2, Q99L43); Phosphatidate cytidylyltransferase 2 (Cds2, Q6NSU1); CDP-diacylglycerol--glycerol-3-phosphate 3-phosphatidyltransferase, mitochondrial (Pgs1, Q8BHF7); CDP-diacylglycerol--glycerol-3-phosphate 3-phosphatidyltransferase, mitochondrial (Pgs1, Q8R4R7); Phosphatidylglycerophosphatase and protein-tyrosine phosphatase 1 (Ptpmt1, Q66GT5); Phosphatidylglycerophosphatase and protein-tyrosine phosphatase 1 (Ptpmt1, Q9D622); Glycerol-3-phosphate acyltransferase; Cardiolipin synthase

## Genes in the diagram
Gpam, Crls1

## Metabolites
Coenzyme A; Cytidine monophosphate; Cytidine triphosphate; Dihydroxyacetone phosphate; Docosanoyl-CoA; Glycerol 3-phosphate; Hydrogen Ion; Isotetradecanoyl-CoA; LysoPA(i-14:0/0:0); NAD; NADH; PG(16:0/16:0); Phosphate; Pyrophosphate; Water

## Description
Cardiolipin (CL) is an important component of the inner mitochondrial membrane where it constitutes about 20% of the total lipid composition. It is essential for the optimal function of numerous enzymes that are involved in mitochondrial energy metabolism (Wikipedia). Cardiolipin biosynthesis occurs mainly in the mitochondria, but there also exists an alternative synthesis route for CDP-diacylglycerol that takes place in the endoplasmic reticulum. This second route may supplement this pathway. All membrane-localized enzymes are coloured dark green in the image. First, dihydroxyacetone phosphate (or glycerone phosphate) from glycolysis is used by the cytosolic enzyme glycerol-3-phosphate dehydrogenase [NAD(+)] to synthesize sn-glycerol 3-phosphate. Second, the mitochondrial outer membrane enzyme glycerol-3-phosphate acyltransferase esterifies an acyl-group to the sn-1 position of sn-glycerol 3-phosphate to form 1-acyl-sn-glycerol 3-phosphate (lysophosphatidic acid or LPA). Third, the enzyme 1-acyl-sn-glycerol-3-phosphate acyltransferase converts LPA into phosphatidic acid (PA or 1,2-diacyl-sn-glycerol 3-phosphate) by esterifying an acyl-group to the sn-2 position of the glycerol backbone. PA is then transferred to the inner mitochondrial membrane to continue cardiolipin synthesis. Fourth, magnesium-dependent phosphatidate cytidylyltransferase catalyzes the conversion of PA into CDP-diacylglycerol. Fifth, CDP-diacylglycerol--glycerol-3-phosphate 3-phosphatidyltransferase synthesizes phosphatidylglycerophosphate (PGP). Sixth, phosphatidylglycerophosphatase and protein-tyrosine phosphatase dephosphorylates PGP to form phosphatidylglycerol (PG). Last, cardiolipin synthase catalyzes the synthesis of cardiolipin by transferring a phosphatidyl group from a second CDP-diacylglycerol to PG. It requires a divalent metal cation cofactor.

## References
PMID 3027100, PMID 3755721, PMID 3015943, PMID 1721057, PMID 16682971, PMID 16141072